One subsystem of AGORA2 Acinetobacter baumannii Naval 13, a genome-scale metabolic model of Acinetobacter baumannii Naval 13, version 2.01: 11 reactions and 8 genes.

1. acyl-carrier protein synthase, EC 2.7.8.7
   apoprotein + CoA → acyl carrier protein + H+ + adenosine 3,5-bismonophosphate(4-)  (cytosol)

2. 3-methyl-2-oxobutanoate hydroxymethyltransferase, EC 2.1.2.11
   3-methyl-2-oxobutanoate + H2O + 5,10-Methylenetetrahydrofolate → 2-Dehydropantoate + 5,6,7,8-Tetrahydrofolate  (cytosol)
   Genes: 903904.3.2465.peg

3. 2 dehydropantoate 2 reductase, EC 1.1.1.169
   2-Dehydropantoate + H+ + NADPH ⇌ NADP+ + (R)-Pantoate  (cytosol)
   Genes: ACINNAV13_RS17310

4. pantothenate synthase, EC 6.3.2.1
   beta-alanine + ATP + (R)-Pantoate → AMP + H+ + (R)-Pantothenate + Diphosphate  (cytosol)
   Genes: 903904.3.2464.peg

5. Pantothenate Kinase, EC 2.7.1.33
   ATP + (R)-Pantothenate → D-4-Phosphopantothenate + ADP + H+  (cytosol)
   Genes: 903904.3.1043_9.peg

6. Phosphopantothenate-Cysteine Ligase, EC 6.3.2.-, 6.3.2.5
   D-4-Phosphopantothenate + ATP + L-cysteine → N-((R)-4-Phosphopantothenoyl)-L-cysteine + AMP + H+ + Diphosphate  (cytosol)
   Genes: ACINNAV13_RS18370

7. Phosphopantothenoylcysteine Decarboxylase, EC 4.1.1.36
   N-((R)-4-Phosphopantothenoyl)-L-cysteine + H+ → CO2 + Pantetheine 4-phosphate  (cytosol)
   Genes: 903904.3.2753.peg

8. Phosphopantetheine Adenylyltransferase (Ec 2.7.7.3)
   ATP + H+ + Pantetheine 4-phosphate → Dephospho-CoA + Diphosphate  (cytosol)
   Genes: 903904.3.1089_15.peg

9. Dephospho Coenzyme A Kinase, EC 2.7.1.24
   ATP + Dephospho-CoA → ADP + CoA + H+  (cytosol)
   Genes: 903904.3.2380_12.peg

10. ATP:Pantothenate 4-Phosphotransferase, EC 2.7.1.33
   ATP + pantetheine ⇌ ADP + H+ + Pantetheine 4-phosphate  (cytosol)
   Genes: 903904.3.1043_9.peg

11. (R)-4-Phosphopantothenate:L-Cysteine Ligase Ec:6.3.2.5
   D-4-Phosphopantothenate + CTP + L-cysteine → N-((R)-4-Phosphopantothenoyl)-L-cysteine + CMP + H+ + Diphosphate  (cytosol)
   Genes: 903904.3.2753.peg

Genes: 903904.3.2380_12.peg, ACINNAV13_RS17310, 903904.3.2465.peg, 903904.3.2464.peg, 903904.3.1043_9.peg, 903904.3.2753.peg, ACINNAV13_RS18370, 903904.3.1089_15.peg

Subsystem: CoA synthesis